AGORA2 Bacillus cereus Rock4 2: Glycolysis/gluconeogenesis
Organism: Bacillus cereus Rock4 2
37 reactions and 75 genes.

1. 6-phospho-beta-glucosidase (6PHBG), EC 3.2.1.86
   Water + Salicin 6-phosphate => 2-(Hydroxymethyl)phenol + D-Glucose 6-phosphate  (cytosol)
   Genes: BCERE0023_RS25440 or WP_000145752.1

2. alpha-D-Glucose 6-phosphate ketol-isomerase (G6PI), EC 5.3.1.9
   D-Glucose 6-phosphate <=> beta-D-glucose 6-phosphate  (cytosol)
   Genes: WP_000103658.1 or BCERE0023_RS24045

3. beta-D-Glucose 6-phosphate ketol-isomerase (G6PI3), EC 5.3.1.9
   beta-D-glucose 6-phosphate <=> D-Fructose 6-phosphate  (cytosol)
   Genes: BCERE0023_RS24045 or WP_000103658.1

4. Phosphofructokinase (PFK), EC 2.7.1.11
   ATP + D-Fructose 6-phosphate => ADP + D-Fructose 1,6-bisphosphate + proton  (cytosol)
   Genes: BCERE0023_RS22640 or (BCERE0023_RS00095 or WP_000148215.1 or BCERE0023_RS00090)

5. Fructose-Bisphosphate Aldolase (FBA), EC 4.1.2.13
   D-Fructose 1,6-bisphosphate <=> Dihydroxyacetone phosphate + Glyceraldehyde 3-phosphate  (cytosol)
   Genes: BCERE0023_RS26095

6. Triose-Phosphate Isomerase (TPI), EC 5.3.1.1
   Dihydroxyacetone phosphate <=> Glyceraldehyde 3-phosphate  (cytosol)
   Genes: BCERE0023_RS25060

7. Glyceraldehyde-3-Phosphate Dehydrogenase (GAPD), EC 1.2.1.12, 1.2.1.59
   Glyceraldehyde 3-phosphate + Nicotinamide adenine dinucleotide + hydrogenphosphate <=> 3-Phospho-D-glyceroyl phosphate + proton + Nicotinamide adenine dinucleotide - reduced  (cytosol)
   Genes: BCERE0023_RS25070

8. Diphosphoglyceromutase (DPGM), EC 5.4.2.4
   3-Phospho-D-glyceroyl phosphate <=> 2,3-bisphosphonato-D-glycerate(5-) + proton  (cytosol)
   Genes: BCERE0023_RS20715

9. D-Glyceraldehyde-3-phosphate:NADP+ oxidoreductase(phosphorylating) (GAPD_NADP), EC 1.2.1.13, 1.2.1.59
   Glyceraldehyde 3-phosphate + Nicotinamide adenine dinucleotide phosphate + hydrogenphosphate <=> 3-Phospho-D-glyceroyl phosphate + proton + Nicotinamide adenine dinucleotide phosphate - reduced  (cytosol)
   Genes: BCERE0023_RS22725 or BCERE0023_RS01895

10. Phosphoglycerate Kinase (PGK), EC 2.7.2.3
   3-Phospho-D-glycerate + ATP <=> 3-Phospho-D-glyceroyl phosphate + ADP  (cytosol)
   Genes: (BCERE0023_RS25065 or WP_001036350.1) or (BCERE0023_RS20435 or WP_000115780.1)

11. Fructose-Bisphosphatase (FBP), EC 3.1.3.11
   D-Fructose 1,6-bisphosphate + Water => D-Fructose 6-phosphate + hydrogenphosphate  (cytosol)
   Genes: (BCERE0023_RS26085 or BCERE0023_RS24385) or WP_000861844.1

12. Glucose-6-Phosphate Isomerase (PGI), EC 5.3.1.9
   D-Glucose 6-phosphate <=> D-Fructose 6-phosphate  (cytosol)
   Genes: BCERE0023_RS24045 or WP_000103658.1

13. Phosphoglucomutase (PGMT), EC 5.4.2.2, 5.4.2.5, 5.4.2.8
   D-Glucose 1-phosphate <=> D-Glucose 6-phosphate  (cytosol)
   Genes: WP_001104224.1

14. Salicin 6 phosphate glucohydrolase (6PHBG2), EC 3.2.1.86
   Water + Salicin 6-phosphate => 2-(Hydroxymethyl)phenol + beta-D-glucose 6-phosphate  (cytosol)
   Genes: (WP_000145752.1 or BCERE0023_RS25440) or (BCERE0023_RS25440 or WP_000145752.1)

15. Arbutin 6-phosphate glucohydrolase (AB6PGH), EC 3.2.1.86
   Arbutin 6-phosphate + Water => D-Glucose 6-phosphate + Hydroquinone  (cytosol)
   Genes: WP_000145752.1 or BCERE0023_RS25440

16. Arbutin 6-phosphate glucohydrolase (AB6PGH2), EC 3.2.1.86
   Arbutin 6-phosphate + Water => beta-D-glucose 6-phosphate + Hydroquinone  (cytosol)
   Genes: (WP_000145752.1 or BCERE0023_RS25440) or (BCERE0023_RS25440 or WP_000145752.1)

17. alcohol dehydrogenase (ethanol) (ALCD2x), EC 1.1.1.1, 1.1.1.71
   Ethanol + Nicotinamide adenine dinucleotide <=> Acetaldehyde + proton + Nicotinamide adenine dinucleotide - reduced  (cytosol)
   Genes: (WP_033667951.1 or WP_000901745.1 or BCERE0023_RS21660 or WP_000644550.1 or BCERE0023_RS10595 or WP_000645263.1 or BCERE0023_RS12570) or (WP_033667951.1 or BCERE0023_RS12570 or WP_000645263.1 or WP_000644550.1 or BCERE0023_RS10595 or BCERE0023_RS21660 or WP_000901745.1)

18. Aldehyde Dehydrogenase (Acetaldehyde, NAD) (ALDD2x), EC 1.2.1.3, 1.2.1.5
   Acetaldehyde + Water + Nicotinamide adenine dinucleotide => Acetate + 2 proton + Nicotinamide adenine dinucleotide - reduced  (cytosol)
   Genes: BCERE0023_RS17090 or WP_000350128.1 or WP_000028382.1 or BCERE0023_RS06270 or WP_000716458.1

19. Acetyl Coenzyme A Synthetase (ACS), EC 6.2.1.1
   Acetate + ATP + Coenzyme A => Acetyl-CoA + AMP + Diphosphate  (cytosol)
   Genes: BCERE0023_RS22305

20. pyruvate dehydrogenase (dihydrolipoamide) reversible (PDHbr), EC 2.3.1.12
   S-Acetyldihydrolipoamide + Coenzyme A <=> Acetyl-CoA + dihydrolipoamide  (cytosol)
   Genes: BCERE0023_RS19425 or BCERE0023_RS13185

21. pyruvate dehydrogenase (dihydrolipoamide dehydrogenase) (PDHc), EC 1.8.1.4
   dihydrolipoamide + Nicotinamide adenine dinucleotide => proton + lipoamide + Nicotinamide adenine dinucleotide - reduced  (cytosol)
   Genes: BCERE0023_RS20440 or BCERE0023_RS19430 or BCERE0023_RS13180

22. Thiamin diphosphate carboxylase (THMPPC)
   Acetaldehyde + Thiamine diphosphate <=> Hydroxy ethyl Thiamin diphosphate  (cytosol)
   Genes: BCERE0023_RS11630 or BCERE0023_RS11630

23. aldehyde dehydrogenase D glyceraldehyde NAD (ALDD8x)
   D-Glyceraldehyde + Water + Nicotinamide adenine dinucleotide => D-glycerate + 2 proton + Nicotinamide adenine dinucleotide - reduced  (cytosol)
   Genes: WP_000350128.1 or BCERE0023_RS17090 or WP_000716458.1 or BCERE0023_RS06270 or WP_000028382.1

24. 6-phospho-beta-glucosidase (BGLA1), EC 3.2.1.86
   6-Phospho-beta-D-glucosyl-(1,4)-D-glucose + Water => D-Glucose 6-phosphate + D-glucose  (cytosol)
   Genes: (BCERE0023_RS25440 or WP_000145752.1) or (WP_000145752.1 or BCERE0023_RS25440)

25. aldose 1-epimerase (glucose), reversible (GALM1r), EC 5.1.3.3
   beta D-glucose <=> D-glucose  (cytosol)
   Genes: WP_000686357.1

26. Hexokinase (D-Glucose:ATP) (HEX1), EC 2.7.1.1, 2.7.1.2
   ATP + D-glucose => ADP + D-Glucose 6-phosphate + proton  (cytosol)
   Genes: BCERE0023_RS20735 or WP_000391701.1

27. Enolase (ENO), EC 4.2.1.11
   D-Glycerate 2-phosphate <=> Water + Phosphoenolpyruvate  (cytosol)
   Genes: (WP_000103951.1 or BCERE0023_RS25050) or (BCERE0023_RS23840 or WP_033668361.1)

28. Pyruvate Kinase (PYK), EC 2.7.1.40
   ADP + proton + Phosphoenolpyruvate => ATP + Pyruvate  (cytosol)
   Genes: WP_001232673.1 or BCERE0023_RS16030 or BCERE0023_RS22645 or WP_000151081.1

29. L-Lactate Dehydrogenase (LDH_L), EC 1.1.1.27
   L-lactate + Nicotinamide adenine dinucleotide <=> proton + Nicotinamide adenine dinucleotide - reduced + Pyruvate  (cytosol)
   Genes: (BCERE0023_RS09080 or WP_000715321.1 or BCERE0023_RS24555 or WP_000820651.1) or (BCERE0023_RS09080 or WP_000715321.1 or BCERE0023_RS24555 or WP_000820651.1)

30. phosphoenolpyruvate synthase (PPS), EC 2.7.9.2
   ATP + Water + Pyruvate => AMP + 2 proton + Phosphoenolpyruvate + hydrogenphosphate  (cytosol)
   Genes: WP_000094213.1 or BCERE0023_RS14725

31. fructose-1-phosphate kinase (FRUK), EC 2.7.1.56
   ATP + D-Fructose 1-phosphate => ADP + D-Fructose 1,6-bisphosphate + proton  (cytosol)
   Genes: (BCERE0023_RS18155 or WP_000640827.1) and unknown gene

32. glucose-1-phosphate adenylyltransferase (GLGC), EC 2.7.7.27
   ATP + D-Glucose 1-phosphate + proton => ADP alpha-D-glucoside(2-) + Diphosphate  (cytosol)
   Genes: unknown gene and (WP_000057606.1 or BCERE0023_RS23970)

33. ATPD-glucose 6-phosphotransferase (HEXb), EC 2.7.1.1
   ATP + beta D-glucose => ADP + beta-D-glucose 6-phosphate + proton  (cytosol)
   Genes: BCERE0023_RS20735 or WP_000391701.1

34. 3-Phospho-D-erythronate hydro-lyase (PEHL)
   3-Phospho-D-erythronate <=> Water + Phosphoenol-4-deoxy-3-tetrulosonate  (cytosol)
   Genes: BCERE0023_RS23840 or WP_033668361.1

35. Phosphoenolpyruvate Carboxykinase (GTP) (PEPCK), EC 4.1.1.32
   GTP + Oxaloacetate => Carbon dioxide + GDP + Phosphoenolpyruvate  (cytosol)
   Genes: BCERE0023_RS19000 or WP_000911749.1

36. Phosphofructokinase (PFK_2), EC 2.7.1.11
   ATP + D-Tagatose 6-phosphate => ADP + proton + D-Tagatose 1,6-biphosphate  (cytosol)
   Genes: ((BCERE0023_RS18155 or WP_000640827.1) and unknown gene) or BCERE0023_RS22640 or (BCERE0023_RS00090 or WP_000148215.1 or BCERE0023_RS00095) or WP_033667852.1

37. Phosphoglycerate Mutase (PGM), EC 5.4.2.1, 5.4.2.11, 5.4.2.12
   D-Glycerate 2-phosphate <=> 3-Phospho-D-glycerate  (cytosol)
   Genes: (WP_001042056.1 or WP_000134947.1 or WP_000703098.1 or WP_000109183.1 or WP_000721050.1 or BCERE0023_RS11640 or WP_001166436.1 or WP_000208268.1) or (WP_001231158.1 or BCERE0023_RS25055)

Genes: BCERE0023_RS25440, WP_000145752.1, BCERE0023_RS22305, WP_033667951.1, WP_000901745.1, BCERE0023_RS21660, WP_000644550.1, BCERE0023_RS10595, WP_000645263.1, BCERE0023_RS12570, BCERE0023_RS17090, WP_000350128.1, WP_000028382.1, BCERE0023_RS06270, WP_000716458.1, BCERE0023_RS20715, WP_000103951.1, BCERE0023_RS25050, BCERE0023_RS23840, WP_033668361.1, BCERE0023_RS26095, BCERE0023_RS26085, BCERE0023_RS24385, WP_000861844.1, BCERE0023_RS18155, WP_000640827.1, WP_000103658.1, BCERE0023_RS24045, WP_000686357.1, BCERE0023_RS25070, BCERE0023_RS22725, BCERE0023_RS01895, WP_000057606.1, BCERE0023_RS23970, BCERE0023_RS20735, WP_000391701.1, BCERE0023_RS09080, WP_000715321.1, BCERE0023_RS24555, WP_000820651.1, BCERE0023_RS19425, BCERE0023_RS13185, BCERE0023_RS20440, BCERE0023_RS19430, BCERE0023_RS13180, BCERE0023_RS19000, WP_000911749.1, BCERE0023_RS22640, BCERE0023_RS00095, WP_000148215.1, BCERE0023_RS00090, WP_033667852.1, BCERE0023_RS25065, WP_001036350.1, BCERE0023_RS20435, WP_000115780.1, WP_001042056.1, WP_000134947.1, WP_000703098.1, WP_000109183.1, WP_000721050.1, BCERE0023_RS11640, WP_001166436.1, WP_000208268.1, WP_001231158.1, BCERE0023_RS25055, WP_001104224.1, WP_000094213.1, BCERE0023_RS14725, WP_001232673.1, BCERE0023_RS16030, BCERE0023_RS22645, WP_000151081.1, BCERE0023_RS11630, BCERE0023_RS25060